A KEGG organism pathway
Organism: Serratia marcescens SM39 (Prokaryotes > Bacteria > Enterobacteria > Serratia)
Projected from a reference pathway through KEGG orthologs, so not all of it need apply to this organism.

Reactions
* sn-Glycerol 3-phosphate => 1-Acyl-sn-glycerol 3-phosphate. sn-Glycerol 3-phosphate + Acyl-CoA <=> 1-Acyl-sn-glycerol 3-phosphate + CoA (R00851, EC 2.3.1.15). Catalysed by glycerol-3-phosphate O-acyltransferase: plsB (SM39_3915).
* 1-Acyl-sn-glycerol 3-phosphate => Phosphatidate. Phosphatidate + CoA <=> 1-Acyl-sn-glycerol 3-phosphate + Acyl-CoA (R02241, EC 2.3.1.51). Catalysed by 1-acyl-sn-glycerol-3-phosphate acyltransferase: plsC (SM39_3693).
* Glycerol => sn-Glycerol 3-phosphate. ATP + Glycerol <=> ADP + sn-Glycerol 3-phosphate (R00847, EC 2.7.1.30). Catalysed by glycerol kinase: glpK (SM39_4624), SM39_2093.
* Acyl phosphate + sn-Glycerol 3-phosphate => 1-Acyl-sn-glycerol 3-phosphate. Acyl phosphate + sn-Glycerol 3-phosphate <=> 1-Acyl-sn-glycerol 3-phosphate + Orthophosphate (R12241, EC 2.3.1.275). Catalysed by acyl phosphate:glycerol-3-phosphate acyltransferase: SM39_3724.
* 1,2-Diacyl-sn-glycerol => Phosphatidate. ATP + 1,2-Diacyl-sn-glycerol <=> ADP + Phosphatidate (R02240, EC 2.7.1.107). Catalysed by diacylglycerol kinase (ATP): SM39_2738, dgkA (SM39_3914).
* Glycerol <=> Glycerone. Glycerol + NAD+ <=> Glycerone + NADH + H+ (R01034, EC 1.1.1.6). Catalysed by glycerol dehydrogenase: gldA (SM39_3710).
* Glycerone => Glycerone phosphate. Phosphoenolpyruvate + Glycerone <=> Pyruvate + Glycerone phosphate (R01012, EC 2.7.1.121). Catalysed by phosphoenolpyruvate---glycerone phosphotransferase subunit DhaK: dhaK (SM39_3709); phosphoenolpyruvate---glycerone phosphotransferase subunit DhaL: dhaL (SM39_3708); phosphoenolpyruvate---glycerone phosphotransferase subunit DhaM: dhaM (SM39_3707).
* D-Glycerate => 2-Phospho-D-glycerate. D-Glycerate + ATP <=> 2-Phospho-D-glycerate + ADP (R08572, EC 2.7.1.165). Catalysed by glycerate 2-kinase: SM39_0463, glxK (SM39_0491).
* Glycerol <=> D-Glyceraldehyde. Glycerol + NADP+ <=> D-Glyceraldehyde + NADPH + H+ (R01041, EC 1.1.1.2). Catalysed by alcohol dehydrogenase (NADP+): SM39_3897.
* Acyl-[acyl-carrier protein] => Acyl phosphate. Acyl-[acyl-carrier protein] + Orthophosphate <=> Acyl phosphate + Acyl-carrier protein (R12240, EC 2.3.1.274). Catalysed by phosphate acyltransferase: plsX (SM39_1373).

The pathway described above: Glycerolipid metabolism - Serratia marcescens SM39
KEGG pathway smar00561
Class: Metabolism > Lipid metabolism
